Phenylalanine metabolism in Bifidobacterium scardovii JCM 12489 = DSM 13734
Subsystem of AGORA 1.03 Bifidobacterium scardovii JCM 12489 = DSM 13734, a genome-scale metabolic model of Bifidobacterium scardovii JCM 12489 = DSM 13734. It holds 11 reactions and 13 genes.

reaction | equation | compartment | EC | gene rule | PMID
DDPA: 3-deoxy-D-arabino-heptulosonate 7-phosphate synthetase | D-Erythrose 4-phosphate + H2O + Phosphoenolpyruvate → 2-Dehydro-3-deoxy-D-arabino-heptonate 7-phosphate + phosphate | cytosol | 2.5.1.54 | (g.239975.CDS.602 or g.239975.CDS.388) and unknown genes | -
DHQS: 3-dehydroquinate synthase | 2-Dehydro-3-deoxy-D-arabino-heptonate 7-phosphate → 3-Dehydroquinate + phosphate | cytosol | 4.2.3.4 | g.239975.CDS.1165 | -
DHQTi: 3-dehydroquinate dehydratase, irreversible | 3-Dehydroquinate → 3-Dehydroshikimate + H2O | cytosol | 4.2.1.10 | g.239975.CDS.1274 | -
SHK3Dr: shikimate dehydrogenase | 3-Dehydroshikimate + H+ + NADPH ⇌ NADP+ + Shikimate | cytosol | 1.1.1.25, 1.1.1.282 | g.239975.CDS.2182 | -
SHKK: shikimate kinase | ATP + Shikimate → ADP + H+ + Shikimate 5-phosphate | cytosol | 2.7.1.71 | g.239975.CDS.1165 | -
PSCVT: 3-phosphoshikimate 1-carboxyvinyltransferase | Phosphoenolpyruvate + Shikimate 5-phosphate ⇌ 5-O-(1-Carboxyvinyl)-3-phosphoshikimate + phosphate | cytosol | 2.5.1.19 | g.239975.CDS.1493 | -
CHORS: chorismate synthase | 5-O-(1-Carboxyvinyl)-3-phosphoshikimate → chorismate + phosphate | cytosol | 4.2.3.5 | g.239975.CDS.1044 | -
LARGNAT: L-arogenate:2-oxoglutarate aminotransferase | L-Arogenate + Oxaloacetate ⇌ L-aspartate(1-) + Prephenate | cytosol | - | g.239975.CDS.2338 or (g.239975.CDS.85 or g.239975.CDS.154) | -
PPNDH: prephenate dehydratase | H+ + Prephenate → CO2 + H2O + keto-phenylpyruvate | cytosol | 4.2.1.51, 4.2.1.91 | g.239975.CDS.1286 | -
PHETA1: Phenylalanine Transaminase | 2-Oxoglutarate + L-phenylalanine ⇌ L-glutamate(1-) + keto-phenylpyruvate | cytosol | 2.6.1.1, 2.6.1.5, 2.6.1.57 | g.239975.CDS.2338 or ((g.239975.CDS.85 or g.239975.CDS.1191) and (g.239975.CDS.85 or g.239975.CDS.154)) | -
PHYCBOXL: L-Phenylalanine Carboxy-Lyase | H+ + L-phenylalanine → CO2 + 2-phenylethanaminium | cytosol | 4.1.1.28, 4.1.1.53 | g.239975.CDS.1373 | -